One subsystem of BtaSBML2964 (kaist-sbml/BtaSBML2964), a genome-scale metabolic model of Homo sapiens: 18 reactions and 22 genes.

1. (S)-3-hydroxybutanoyl-CoA hydro-lyase, EC 4.2.1.17
   crotonyl-CoA + H2O => (S)-3-hydroxybutyryl-CoA  (mitochondria)
   Genes: EHHADH or ECHS1 or HADHA
   Evidence: PMID 1735445, 8012501, 8188243, 13295248

2. (S)-3-Hydroxybutanoyl-CoA:NAD+ oxidoreductase, EC 1.1.1.35, 1.1.1.211
   (S)-3-hydroxybutyryl-CoA + NAD+ => acetoacetyl-CoA + H+ + NADH  (mitochondria)
   Genes: HADH or HSD17B10 or HADHA
   Evidence: PMID 10231530, 10329704, 1651711, 1735445, 6773478, 7150615, 8188243, 8687463, 9553139, 8687463, 10231530

3. acetyl-CoA:acetyl-CoA C-acetyltransferase, EC 2.3.1.9
   acetoacetyl-CoA + CoA <=> 2 acetyl-CoA  (mitochondria)
   Genes: ACAT1
   Evidence: PMID 10064897, 10806397, 1121274, 11330060, 15733928, 1679347, 16927236, 17236799, 1735445, 1979337, 3194209, 6131897, 6378901, 7911016, 8241273, 3709573

4. MAR04250
   2-amino-3-carboxymuconate semialdehyde => H+ + H2O + quinolinate  (cytosol)

5. 3-Hydroxykynurenamine:oxygen oxidoreductase(deaminating)(flavin-containing), EC 1.4.3.4
   3-hydroxykynurenamine + O2 => 4,8-dihydroxyquinoline + H+ + H2O2 + NH3  (cytosol)
   Genes: MAOA or MAOB

6. Indole-3-acetaldehyde:NAD+ oxidoreductase, EC 1.2.1.4, 1.2.1.5
   H2O + indole-3-acetaldehyde + NAD+ => 2 H+ + indoleacetate + NADH  (mitochondria)
   Genes: ALDH2 or ALDH7A1 or ALDH1B1

7. MAR08564, EC 2.6.1.7
   AKG + kynurenine => 4-(2-aminophenyl)-2,4-dioxobutanoate + glutamate  (cytosol)
   Genes: KYAT3 or AADAT or KYAT1 [LOC104968656]

8. MAR08565
   4-(2-aminophenyl)-2,4-dioxobutanoate => 4-hydroxy-2-quinolinecarboxylic acid + H2O  (cytosol)

9. MAR08566, EC 1.14.14.1
   H+ + melatonin + NADPH + O2 => 6-hydroxymelatonin + H2O + NADP+  (cytosol)
   Genes: CYP1B1 or CYP1A1 or CYP1A2

10. MAR03119, EC 3.4.21.59
   H2O + melatonin <=> 6-hydroxymelatonin + 2 H+  (cytosol)
   Evidence: PMID 12044950

11. Kynurenine-Oxoglutarate Transaminase, EC 2.6.1.7
   AKG + kynurenine <=> glutamate + H2O + 4-hydroxy-2-quinolinecarboxylic acid  (mitochondria)
   Genes: KYAT3 or AADAT
   Evidence: PMID 10756023

12. Kynurenine-Oxoglutarate Transaminase, EC 2.6.1.7
   AKG + 3-hydroxy-L-kynurenine <=> glutamate + H2O + xanthurenate  (mitochondria)
   Genes: AADAT
   Evidence: PMID 10559215, 8908429

13. Alcohol Dehydrogenase, EC 1.1.1.1
   NADP+ + 5-hydroxytryptophol <=> H+ + NADPH + 5-hydroxyindoleacetaldehyde  (mitochondria)
   Genes: ADHFE1
   Evidence: PMID 10336614

14. 5-Hydroxyindoleacetaldehyde:NAD+ Oxidoreductase, Mitochondrial, EC 1.5.1.12
   H2O + NAD+ + 5-hydroxyindoleacetaldehyde => 2 H+ + NADH + 5-hydroxyindoleacetate  (mitochondria)
   Genes: ALDH2 or ALDH4A1 or ALDH1B1
   Evidence: PMID 11306106

15. MAR03120, EC 2.5.1.18
   4 H+ + 3 melatonin + 4 O2- => 3 formyl-N-acetyl-5-methoxykynurenamine + 2 H2O  (cytosol)
   Evidence: PMID 12044950

16. Glutathione Transferase, EC 2.5.1.18
   GSH + 3-hydroxykynurenine-O-beta-D-glucoside <=> H2O + glutathionyl-3-hydroxykynurenine glucoside  (mitochondria)
   Genes: MGST1 or GSTZ1 or GSTK1
   Evidence: PMID 10409626

17. MAR03168, EC 3.4.15.1
   H2O + melatonin <=> H+ + melatonin radical  (cytosol)
   Evidence: PMID 12044950

18. MAR03255
   melatonin radical => cyclic-3-hydroxymelatonin + H+  (cytosol)
   Evidence: PMID 12044950

Genes: EHHADH, ECHS1, HADHA, HADH, HSD17B10, ACAT1, MAOA, MAOB, ALDH2, ALDH7A1, ALDH1B1, KYAT3, AADAT, KYAT1, CYP1B1, CYP1A1, CYP1A2, ALDH4A1, ADHFE1, MGST1, GSTZ1, GSTK1

Subsystem: Tryptophan metabolism